Biosynthesis of secondary metabolites - Abyssalbus ytuae (part 2 of 2)
KEGG pathway fbm01110
Organism: Abyssalbus ytuae (Prokaryotes > Bacteria > Bacteroidota > Abyssalbus)
Derived from the reference map by orthology, which does not show that the pathway is active here.

[Further reactions]
* Uroporphyrinogen III <=> Precorrin 2. 2 S-Adenosyl-L-methionine + Uroporphyrinogen III <=> 2 S-Adenosyl-L-homocysteine + Precorrin 2 (R03194, EC 2.1.1.107). Catalysed by uroporphyrin-III C-methyltransferase: cobA (MQE35_01910).
* Anthraniloyl-CoA <=> 2-Methylquinolin-4-ol. Anthraniloyl-CoA + 2 Malonyl-CoA <=> 2-Methylquinolin-4-ol + 3 CO2 + 3 CoA (R12049, EC 2.3.1.-). Catalysed by acyl carrier protein: MQE35_08105.
* Indoleglycerol phosphate <=> Indole. Indoleglycerol phosphate <=> Indole + D-Glyceraldehyde 3-phosphate (R02340, EC 4.2.1.20). Catalysed by tryptophan synthase alpha chain: trpA; tryptophan synthase beta chain: trpB.
* L-Methionine <=> S-Adenosyl-L-methionine. Orthophosphate + Diphosphate + S-Adenosyl-L-methionine <=> ATP + L-Methionine + H2O (R00177, EC 2.5.1.6). Catalysed by S-adenosylmethionine synthetase: metK (MQE35_06040).
* L-Serine <=> O-Acetyl-L-serine. L-Serine + Acetyl-CoA <=> O-Acetyl-L-serine + CoA (R00586, EC 2.3.1.30). Catalysed by serine O-acetyltransferase: MQE35_18040.
* Canthaxanthin <=> Phoenicoxanthin. Canthaxanthin + 2 Reduced ferredoxin + H+ + Oxygen <=> Phoenicoxanthin + 2 Oxidized ferredoxin + H2O (R07568, EC 1.14.15.24). Catalysed by beta-carotene 3-hydroxylase: MQE35_03175.
* Phoenicoxanthin <=> Astaxanthin. Phoenicoxanthin + 2 Reduced ferredoxin + H+ + Oxygen <=> Astaxanthin + 2 Oxidized ferredoxin + H2O (R07572, EC 1.14.15.24). Catalysed by beta-carotene 3-hydroxylase: MQE35_03175.
* L-Arogenate <=> L-Phenylalanine. L-Arogenate <=> L-Phenylalanine + H2O + CO2 (R00691, EC 4.2.1.51). Catalysed by prephenate dehydratase: MQE35_05970.
* trans,trans-Farnesyl diphosphate <=> di-trans,poly-cis-Undecaprenyl diphosphate. trans,trans-Farnesyl diphosphate + 8 Isopentenyl diphosphate <=> di-trans,poly-cis-Undecaprenyl diphosphate + 8 Diphosphate (R06447, EC 2.5.1.31). Catalysed by undecaprenyl diphosphate synthase: MQE35_06155.
* trans,trans-Farnesyl diphosphate <=> all-trans-Octaprenyl diphosphate. trans,trans-Farnesyl diphosphate + 5 Isopentenyl diphosphate <=> all-trans-Octaprenyl diphosphate + 5 Diphosphate (R09248, EC 2.5.1.90). Catalysed by octaprenyl-diphosphate synthase: MQE35_04265.
* S-Farnesyl protein <=> Protein C-terminal S-farnesyl-L-cysteine. S-Farnesyl protein + H2O <=> Protein C-terminal S-farnesyl-L-cysteine + Peptide (R09845, EC 3.4.24.84). Catalysed by STE24 endopeptidase: MQE35_02485.
* Acyl-carrier protein + Malonyl-CoA <=> Malonyl-[acyl-carrier protein]. Malonyl-CoA + Acyl-carrier protein <=> CoA + Malonyl-[acyl-carrier protein] (R01626, EC 2.3.1.39). Catalysed by [acyl-carrier-protein] S-malonyltransferase: fabD (MQE35_06575).
* Acetyl-CoA <=> Malonyl-CoA. ATP + Acetyl-CoA + HCO3- <=> ADP + Orthophosphate + Malonyl-CoA (R00742, EC 6.4.1.2). Catalysed by acetyl-CoA carboxylase, biotin carboxylase subunit: accC (MQE35_08355); acetyl-CoA carboxylase carboxyl transferase subunit alpha: MQE35_03080; acetyl-CoA carboxylase carboxyl transferase subunit beta: accD (MQE35_13670); acetyl-CoA carboxylase biotin carboxyl carrier protein: accB (MQE35_08350).
* Acetaldehyde <=> Acetate. Acetaldehyde + NAD+ + H2O <=> Acetate + NADH + H+ (R00710, EC 1.2.1.3). Catalysed by aldehyde dehydrogenase (NAD+): MQE35_00055.
* Acetate <=> Acetyl-CoA. ATP + Acetate + CoA <=> AMP + Diphosphate + Acetyl-CoA (R00235, EC 6.2.1.1). Catalysed by acetyl-CoA synthetase: acs (MQE35_15435).
* Propanoyl-CoA + Acetyl-CoA <=> 2-Methylacetoacetyl-CoA. Propanoyl-CoA + Acetyl-CoA <=> CoA + 2-Methylacetoacetyl-CoA (R00927, EC 2.3.1.16). Catalysed by acetyl-CoA acyltransferase: MQE35_00635.
* cis-beta-D-Glucosyl-2-hydroxycinnamate <=> cis-2-Hydroxycinnamate. cis-beta-D-Glucosyl-2-hydroxycinnamate + H2O <=> cis-2-Hydroxycinnamate + D-Glucose (R04998, EC 3.2.1.21). Catalysed by beta-glucosidase: MQE35_05450, MQE35_09760, bglX (MQE35_13725), bglX (MQE35_15555); beta-glucosidase: MQE35_15775.
* Acetaldehyde <=> Acetate. Acetaldehyde + NADP+ + H2O <=> Acetate + NADPH + H+ (R00711, EC 1.2.1.-). Catalysed by aldehyde dehydrogenase: MQE35_09205.
* Malonyl-CoA <=> Dodecanoyl-[acyl-carrier protein]. Malonyl-CoA + Acetyl-CoA <=> Dodecanoyl-[acyl-carrier protein] (R11671). Catalysed by 3-oxoacyl-[acyl-carrier protein] reductase: MQE35_01335, MQE35_01345, fabG (MQE35_17560), MQE35_17705; enoyl-[acyl-carrier protein] reductase I: MQE35_18280; [acyl-carrier-protein] S-malonyltransferase: fabD.
* L-Aspartate <=> Oxaloacetate. L-Aspartate + 2-Oxoglutarate <=> Oxaloacetate + L-Glutamate (R00355, EC 2.6.1.1). Catalysed by aspartate aminotransferase: MQE35_03585, MQE35_14790.
* Oxaloacetate <=> Phosphoenolpyruvate. ATP + Oxaloacetate <=> ADP + Phosphoenolpyruvate + CO2 (R00341, EC 4.1.1.49). Catalysed by phosphoenolpyruvate carboxykinase (ATP): pckA (MQE35_06760).
* Pyruvate <=> Phosphoenolpyruvate. ATP + Pyruvate <=> ADP + Phosphoenolpyruvate (R00200, EC 2.7.1.40). Catalysed by pyruvate kinase: pyk (MQE35_08085), MQE35_13965.
* Pyruvate <=> Acetyl-CoA. Pyruvate + CoA + NAD+ <=> Acetyl-CoA + CO2 + NADH + H+ (R00209, EC 1.2.1.104). Catalysed by pyruvate dehydrogenase E1 component subunit alpha: pdhA (MQE35_04340); pyruvate dehydrogenase E1 component subunit beta: MQE35_06065; dihydrolipoyl dehydrogenase: lpdA; pyruvate dehydrogenase E2 component (dihydrolipoyllysine-residue acetyltransferase): MQE35_04335.
* Pyruvate <=> Acetyl-CoA. 2 Reduced ferredoxin + Acetyl-CoA + CO2 + 2 H+ <=> 2 Oxidized ferredoxin + Pyruvate + CoA (R01196, EC 1.2.7.1, 1.2.7.11). Catalysed by 2-oxoglutarate/2-oxoacid ferredoxin oxidoreductase subunit alpha: MQE35_17720; 2-oxoglutarate/2-oxoacid ferredoxin oxidoreductase subunit beta: MQE35_17715; pyruvate-ferredoxin/flavodoxin oxidoreductase: nifJ (MQE35_17730).
* Sinapyl alcohol <=> Syringyl lignin (R03919, EC 1.11.1.21). Catalysed by catalase-peroxidase: katG (MQE35_09115), katG (MQE35_18050).
* L-Tyrosine <=> 3-(4-Hydroxyphenyl)pyruvate. L-Tyrosine + 2-Oxoglutarate <=> 3-(4-Hydroxyphenyl)pyruvate + L-Glutamate (R00734, EC 2.6.1.1, 2.6.1.9). Catalysed by aspartate aminotransferase: MQE35_03585, MQE35_14790; histidinol-phosphate aminotransferase: hisC.
* Coniferyl alcohol <=> Guaiacyl lignin (R02596, EC 1.11.1.21). Catalysed by catalase-peroxidase: katG.
* 4-Coumaryl alcohol <=> p-Hydroxyphenyl lignin (R04007, EC 1.11.1.21). Catalysed by catalase-peroxidase: katG.
* all-trans-Neurosporene <=> beta-Zeacarotene (R04801, EC 5.5.1.19). Catalysed by lycopene beta-cyclase: MQE35_09510.
* Dimethylallyl diphosphate <=> tRNA containing 6-isopentenyladenosine. Dimethylallyl diphosphate + tRNA adenine <=> Diphosphate + tRNA containing 6-isopentenyladenosine (R01122, EC 2.5.1.75). Catalysed by tRNA dimethylallyltransferase: miaA (MQE35_18190).
* Menaquinone <=> Menaquinol. Menaquinone + H+ + NADH <=> Menaquinol + NAD+ (R02964, EC 1.6.5.2). Catalysed by NAD(P)H dehydrogenase (quinone): MQE35_01300.
* Phylloquinol <=> Phylloquinone. Phylloquinone + NADH + H+ <=> Phylloquinol + NAD+ (R03816, EC 1.6.5.2). Catalysed by NAD(P)H dehydrogenase (quinone): MQE35_01300.
* 2-Oxoglutarate <=> Succinyl-CoA. 2 Reduced ferredoxin + Succinyl-CoA + CO2 + 2 H+ <=> 2 Oxidized ferredoxin + 2-Oxoglutarate + CoA (R01197, EC 1.2.7.11, 1.2.7.3). Catalysed by 2-oxoglutarate/2-oxoacid ferredoxin oxidoreductase subunit alpha: MQE35_17720; 2-oxoglutarate/2-oxoacid ferredoxin oxidoreductase subunit beta: MQE35_17715.
* 2-Oxoglutarate <=> Succinyl-CoA. 2-Oxoglutarate + CoA + NAD+ <=> Succinyl-CoA + CO2 + NADH + H+ (R08549, EC 1.2.1.105). Catalysed by 2-oxoglutarate dehydrogenase E1 component: MQE35_07045; dihydrolipoyl dehydrogenase: lpdA; 2-oxoglutarate dehydrogenase E2 component (dihydrolipoamide succinyltransferase): odhB (MQE35_07040), MQE35_14695.
* L-Glutamate <=> 2-Oxoglutarate. 2 L-Glutamate + NADP+ <=> L-Glutamine + 2-Oxoglutarate + NADPH + H+ (R00114, EC 1.4.1.13). Catalysed by glutamate synthase (NADPH) large chain: gltB (MQE35_13290); glutamate synthase (NADPH) small chain: MQE35_13295.
* N-Acetyl-L-glutamate <=> N-Acetyl-L-glutamate 5-phosphate. ATP + N-Acetyl-L-glutamate <=> ADP + N-Acetyl-L-glutamate 5-phosphate (R02649, EC 2.7.2.8). Catalysed by acetylglutamate kinase: argB (MQE35_00230).
* Uroporphyrinogen I <=> Coproporphyrinogen I. Uroporphyrinogen I <=> Coproporphyrinogen I + 4 CO2 (R04972, EC 4.1.1.37). Catalysed by uroporphyrinogen decarboxylase: hemE.
* Protoporphyrin <=> Magnesium protoporphyrin. ATP + Protoporphyrin + Magnesium cation + H2O <=> ADP + Orthophosphate + Magnesium protoporphyrin + 2 H+ (R03877, EC 6.6.1.1). Catalysed by magnesium chelatase subunit I: MQE35_08445.
* Heme <=> Heme O. Heme + H2O + trans,trans-Farnesyl diphosphate <=> Heme O + Diphosphate (R07411, EC 2.5.1.141). Catalysed by heme o synthase: cyoE (MQE35_06700).
* Heme O <=> Heme A. Heme O + H2O + 2 Acceptor <=> Heme A + 2 Reduced acceptor (R07412, EC 1.17.99.9). Catalysed by heme a synthase: MQE35_02985.
* 3-Phospho-D-glycerate <=> 3-Phospho-D-glyceroyl phosphate. ATP + 3-Phospho-D-glycerate <=> ADP + 3-Phospho-D-glyceroyl phosphate (R01512, EC 2.7.2.3). Catalysed by phosphoglycerate kinase: MQE35_08870.
* 3-Phospho-D-glycerate <=> 3-Phosphonooxypyruvate. 3-Phospho-D-glycerate + NAD+ <=> 3-Phosphonooxypyruvate + NADH + H+ (R01513, EC 1.1.1.95). Catalysed by D-3-phosphoglycerate dehydrogenase / 2-oxoglutarate reductase: MQE35_10610, MQE35_16860.
* L-Serine <=> Pyruvate. L-Serine <=> Pyruvate + Ammonia (R00220, EC 4.3.1.19). Catalysed by threonine dehydratase: ilvA (MQE35_00030).
* O-Phospho-L-serine <=> 3-Phosphonooxypyruvate. O-Phospho-L-serine + 2-Oxoglutarate <=> 3-Phosphonooxypyruvate + L-Glutamate (R04173, EC 2.6.1.52). Catalysed by phosphoserine aminotransferase: serC (MQE35_16865).
* L-Serine <=> L-Cysteine. L-Serine + Hydrogen sulfide <=> L-Cysteine + H2O (R00891, EC 4.2.1.22). Catalysed by cystathionine beta-synthase: MQE35_16675.
* L-Serine <=> L-Cystathionine. L-Serine + L-Homocysteine <=> L-Cystathionine + H2O (R01290, EC 4.2.1.22). Catalysed by cystathionine beta-synthase: MQE35_16675.
* L-Homocysteine <=> L-Methionine. 5-Methyltetrahydrofolate + L-Homocysteine <=> Tetrahydrofolate + L-Methionine (R00946, EC 2.1.1.13). Catalysed by 5-methyltetrahydrofolate--homocysteine methyltransferase: metH (MQE35_06010).
* 2-(2'-Methylthio)ethylmalic acid <=> 3-(2'-Methylthio)ethylmalic acid (R08620, EC 4.2.1.170). Catalysed by 3-isopropylmalate/(R)-2-methylmalate dehydratase large subunit: leuC.
* 2-Oxo-5-methylthiopentanoic acid <=> Homomethionine. 2-Oxo-5-methylthiopentanoic acid + L-Amino acid <=> Homomethionine + 2-Oxo acid (R08622, EC 2.6.1.-). Catalysed by branched-chain amino acid aminotransferase: MQE35_00745, MQE35_03300.
* L-Homocysteine <=> L-Methionine. 5-Methyltetrahydropteroyltri-L-glutamate + L-Homocysteine <=> Tetrahydropteroyltri-L-glutamate + L-Methionine (R04405, EC 2.1.1.14). Catalysed by 5-methyltetrahydropteroyltriglutamate--homocysteine methyltransferase: metE (MQE35_08075).
* 2-Phospho-D-glycerate <=> Phosphoenolpyruvate. 2-Phospho-D-glycerate <=> Phosphoenolpyruvate + H2O (R00658, EC 4.2.1.11). Catalysed by enolase 1/2/3: eno (MQE35_11780).
* 2-Phospho-D-glycerate <=> 3-Phospho-D-glycerate (R01518, EC 5.4.2.12). Catalysed by 2,3-bisphosphoglycerate-independent phosphoglycerate mutase: gpmI (MQE35_03390).
* Ammonia <=> L-Glutamine. L-Glutamine + H2O <=> L-Glutamate + Ammonia (R00256, EC 3.5.1.2, 6.3.5.5). Catalysed by glutaminase: MQE35_14885; carbamoyl-phosphate synthase large subunit: carB, MQE35_15185; carbamoyl-phosphate synthase small subunit: carA.
* ATP + Glycerol <=> ADP + sn-Glycerol 3-phosphate (R00847, EC 2.7.1.30). Catalysed by glycerol kinase: glpK (MQE35_07835).
* Links D-Glyceraldehyde and D-Glycerate. D-Glyceraldehyde + NAD+ + H2O <=> D-Glycerate + NADH + H+ (R01752, EC 1.2.1.3). Catalysed by aldehyde dehydrogenase (NAD+): MQE35_00055.
* CDP-diacylglycerol <=> Phosphatidylserine. CDP-diacylglycerol + L-Serine <=> CMP + Phosphatidylserine (R01800, EC 2.7.8.8). Catalysed by CDP-diacylglycerol---serine O-phosphatidyltransferase: MQE35_15895.
* Phosphatidylserine <=> Phosphatidylethanolamine. Phosphatidylserine <=> Phosphatidylethanolamine + CO2 (R02055, EC 4.1.1.65). Catalysed by phosphatidylserine decarboxylase: MQE35_14815.
* Phosphatidate <=> CDP-diacylglycerol. CTP + Phosphatidate <=> Diphosphate + CDP-diacylglycerol (R01799, EC 2.7.7.41). Catalysed by phosphatidate cytidylyltransferase: MQE35_14820.
* Phosphatidate <=> 1-Acyl-sn-glycerol 3-phosphate. Phosphatidate + CoA <=> 1-Acyl-sn-glycerol 3-phosphate + Acyl-CoA (R02241, EC 2.3.1.51). Catalysed by 1-acyl-sn-glycerol-3-phosphate acyltransferase: MQE35_09095, MQE35_09410.
* 1,2-Diacyl-sn-glycerol <=> Phosphatidate. ATP + 1,2-Diacyl-sn-glycerol <=> ADP + Phosphatidate (R02240, EC 2.7.1.107). Catalysed by diacylglycerol kinase (ATP): MQE35_00315.
* ADP <=> ATP. ATP + NDP <=> ADP + Nucleoside triphosphate (R00331, EC 2.7.4.6). Catalysed by nucleoside-diphosphate kinase: MQE35_02390.
* L-Ornithine <=> L-Glutamate 5-semialdehyde. L-Ornithine + 2-Oxoglutarate <=> L-Glutamate 5-semialdehyde + L-Glutamate (R00667, EC 2.6.1.13). Catalysed by ornithine--oxo-acid transaminase: rocD (MQE35_02630).
* N-Acetyl-L-glutamate 5-semialdehyde <=> N-Acetyl-L-glutamate 5-phosphate. N-Acetyl-L-glutamate 5-semialdehyde + Orthophosphate + NADP+ <=> N-Acetyl-L-glutamate 5-phosphate + NADPH + H+ (R03443, EC 1.2.1.38). Catalysed by N-acetyl-gamma-glutamyl-phosphate reductase: argC (MQE35_00210).
* sn-Glycerol 3-phosphate <=> Glycerone phosphate. sn-Glycerol 3-phosphate + NAD+ <=> Glycerone phosphate + NADH + H+ (R00842, EC 1.1.1.94). Catalysed by glycerol-3-phosphate dehydrogenase (NAD(P)+): MQE35_07810.
* sn-Glycerol 3-phosphate <=> Glycerone phosphate. sn-Glycerol 3-phosphate + NADP+ <=> Glycerone phosphate + NADPH + H+ (R00844, EC 1.1.1.94). Catalysed by glycerol-3-phosphate dehydrogenase (NAD(P)+): MQE35_07810.
* sn-Glycerol 3-phosphate <=> Glycerone phosphate. sn-Glycerol 3-phosphate + FAD <=> Glycerone phosphate + FADH2 (R00848, EC 1.1.5.3). Catalysed by glycerol-3-phosphate dehydrogenase: MQE35_07830.
* D-Ribulose 5-phosphate <=> D-Xylulose 5-phosphate (R01529, EC 5.1.3.1). Catalysed by ribulose-phosphate 3-epimerase: rpe (MQE35_13830).
* 2-Polyprenyl-6-methoxy-1,4-benzoquinone <=> 2-Polyprenyl-3-methyl-6-methoxy-1,4-benzoquinone. 2-Polyprenyl-6-methoxy-1,4-benzoquinone + S-Adenosyl-L-methionine <=> 2-Polyprenyl-3-methyl-6-methoxy-1,4-benzoquinone + S-Adenosyl-L-homocysteine (R08774). Catalysed by demethylmenaquinone methyltransferase / 2-methoxy-6-polyprenyl-1,4-benzoquinol methylase: ubiE.
* D-Fructose 6-phosphate <=> D-Fructose 1,6-bisphosphate. ATP + D-Fructose 6-phosphate <=> ADP + D-Fructose 1,6-bisphosphate (R00756, EC 2.7.1.11). Catalysed by 6-phosphofructokinase 1: MQE35_15590, pfkA (MQE35_15635).
* D-Fructose 1,6-bisphosphate <=> Glycerone phosphate + D-Glyceraldehyde 3-phosphate (R01068, EC 4.1.2.13). Catalysed by fructose-bisphosphate aldolase, class II: fbaA (MQE35_13675).
* D-Glyceraldehyde 3-phosphate <=> Glycerone phosphate (R01015, EC 5.3.1.1). Catalysed by triosephosphate isomerase (TIM): tpiA (MQE35_12555).
* D-Glyceraldehyde 3-phosphate <=> 3-Phospho-D-glyceroyl phosphate. D-Glyceraldehyde 3-phosphate + Orthophosphate + NAD+ <=> 3-Phospho-D-glyceroyl phosphate + NADH + H+ (R01061, EC 1.2.1.12). Catalysed by glyceraldehyde 3-phosphate dehydrogenase (phosphorylating): gap (MQE35_02295), MQE35_09970, gap (MQE35_15640).
* D-Glyceraldehyde 3-phosphate + D-Fructose 6-phosphate <=> D-Erythrose 4-phosphate + D-Xylulose 5-phosphate. D-Fructose 6-phosphate + D-Glyceraldehyde 3-phosphate <=> D-Erythrose 4-phosphate + D-Xylulose 5-phosphate (R01067, EC 2.2.1.1). Catalysed by transketolase: MQE35_03100, MQE35_03110.
* D-Glyceraldehyde 3-phosphate + Sedoheptulose 7-phosphate <=> D-Xylulose 5-phosphate + D-Ribose 5-phosphate. Sedoheptulose 7-phosphate + D-Glyceraldehyde 3-phosphate <=> D-Ribose 5-phosphate + D-Xylulose 5-phosphate (R01641, EC 2.2.1.1). Catalysed by transketolase: MQE35_03100, MQE35_03110.
* D-Ribose 5-phosphate <=> 5-Phospho-alpha-D-ribose 1-diphosphate. ATP + D-Ribose 5-phosphate <=> AMP + 5-Phospho-alpha-D-ribose 1-diphosphate (R01049, EC 2.7.6.1). Catalysed by ribose-phosphate pyrophosphokinase: MQE35_10465.
* D-Ribose 5-phosphate <=> D-Ribulose 5-phosphate (R01056, EC 5.3.1.6). Catalysed by ribose 5-phosphate isomerase B: rpiB (MQE35_08470).
* D-Glyceraldehyde 3-phosphate + Sedoheptulose 7-phosphate <=> D-Erythrose 4-phosphate + D-Fructose 6-phosphate. Sedoheptulose 7-phosphate + D-Glyceraldehyde 3-phosphate <=> D-Erythrose 4-phosphate + D-Fructose 6-phosphate (R08575, EC 2.2.1.2). Catalysed by transaldolase: fsa (MQE35_14580).
* D-Fructose 6-phosphate <=> D-Fructose 1,6-bisphosphate. D-Fructose 1,6-bisphosphate + H2O <=> D-Fructose 6-phosphate + Orthophosphate (R00762, EC 3.1.3.11). Catalysed by fructose-1,6-bisphosphatase I: fbp (MQE35_03570).
* 2-Oxoadipate <=> Glutaryl-CoA. 2-Oxoadipate + CoA + NAD+ <=> Glutaryl-CoA + CO2 + NADH + H+ (R01933, EC 1.2.1.-). Catalysed by dihydrolipoyl dehydrogenase: lpdA; 2-oxoglutarate dehydrogenase E2 component (dihydrolipoamide succinyltransferase): odhB, MQE35_14695.
* Glutaryl-CoA <=> Crotonoyl-CoA. Glutaryl-CoA + Electron-transferring flavoprotein <=> Crotonoyl-CoA + Reduced electron-transferring flavoprotein + CO2 (R02488, EC 1.3.8.6). Catalysed by glutaryl-CoA dehydrogenase: MQE35_10315.
* Indole <=> L-Tryptophan. L-Serine + Indole <=> L-Tryptophan + H2O (R00674, EC 4.2.1.20). Catalysed by tryptophan synthase alpha chain: trpA; tryptophan synthase beta chain: trpB.
* L-Arginine <=> Agmatine. L-Arginine <=> Agmatine + CO2 (R00566, EC 4.1.1.19). Catalysed by arginine decarboxylase: MQE35_17635.
* N1-(3-Aminopropyl)agmatine <=> Spermidine. N1-(3-Aminopropyl)agmatine + H2O <=> Spermidine + Urea (R10347, EC 3.5.3.24). Catalysed by N1-aminopropylagmatine ureohydrolase: speB (MQE35_17640).
* Isocitrate <=> Oxalosuccinate. Isocitrate + NADP+ <=> Oxalosuccinate + NADPH + H+ (R01899, EC 1.1.1.42). Catalysed by isocitrate dehydrogenase: MQE35_16305.
* Oxalosuccinate <=> 2-Oxoglutarate. Oxalosuccinate <=> 2-Oxoglutarate + CO2 (R00268, EC 1.1.1.42). Catalysed by isocitrate dehydrogenase: MQE35_16305.
* (S)-Malate <=> Fumarate. (S)-Malate <=> Fumarate + H2O (R01082, EC 4.2.1.2). Catalysed by fumarate hydratase, class II: fumC (MQE35_16625).
* D-Glucose 1-phosphate <=> alpha-D-Glucose 6-phosphate (R00959, EC 5.4.2.2). Catalysed by phosphoglucomutase: MQE35_16580.
* alpha-D-Glucose 6-phosphate <=> beta-D-Glucose 6-phosphate (R02739, EC 5.3.1.9). Catalysed by glucose-6-phosphate isomerase: pgi (MQE35_07510).
* alpha-D-Glucose 6-phosphate <=> beta-D-Fructose 6-phosphate (R02740, EC 5.3.1.9). Catalysed by glucose-6-phosphate isomerase: pgi.
* alpha-D-Glucose 6-phosphate <=> D-Fructose 6-phosphate (R13199, EC 5.3.1.9). Catalysed by glucose-6-phosphate isomerase: pgi.
* D-Glucose 1-phosphate <=> D-Glucose 6-phosphate (R08639, EC 5.4.2.2). Catalysed by phosphoglucomutase: MQE35_16580.
* D-Glucose 6-phosphate <=> D-Glucose. ATP + D-Glucose <=> ADP + D-Glucose 6-phosphate (R00299, EC 2.7.1.2). Catalysed by glucokinase: MQE35_01225.
* D-Glucose 6-phosphate <=> D-Fructose 6-phosphate (R00771, EC 5.3.1.9). Catalysed by glucose-6-phosphate isomerase: pgi.
* Starch <=> Maltose + Dextrin. Starch <=> Dextrin + Maltose (R02112, EC 3.2.1.1). Catalysed by alpha-amylase: MQE35_14105.
* Maltodextrin <=> Maltose. Maltodextrin + H2O <=> Maltose (R11262, EC 3.2.1.1). Catalysed by alpha-amylase: MQE35_14105.
* Succinate <=> Succinyl-CoA. ATP + Succinate + CoA <=> ADP + Orthophosphate + Succinyl-CoA (R00405, EC 6.2.1.5). Catalysed by succinyl-CoA synthetase alpha subunit: sucD (MQE35_17570); succinyl-CoA synthetase beta subunit: sucC (MQE35_15035).
* Succinate <=> Fumarate. Quinone + Succinate <=> Hydroquinone + Fumarate (R02164, EC 1.3.5.1). Catalysed by succinate dehydrogenase flavoprotein subunit: MQE35_09145; succinate dehydrogenase iron-sulfur subunit: MQE35_09135; succinate dehydrogenase cytochrome b subunit: MQE35_09150.
* L-Threonine <=> Glycine. L-Threonine <=> Glycine + Acetaldehyde (R00751, EC 4.1.2.48). Catalysed by threonine aldolase: MQE35_16650.
* L-Threonine <=> 2-Oxobutanoate. L-Threonine <=> 2-Oxobutanoate + Ammonia (R00996, EC 4.3.1.19). Catalysed by threonine dehydratase: ilvA.
* Links Echinenone and 3'-Hydroxyechinenone. Echinenone + 2 Reduced ferredoxin + H+ + Oxygen <=> 3'-Hydroxyechinenone + 2 Oxidized ferredoxin + H2O (R07561, EC 1.14.15.24). Catalysed by beta-carotene 3-hydroxylase: MQE35_03175.
* Links 3'-Hydroxyechinenone and Adonixanthin. 3'-Hydroxyechinenone + 2 Reduced ferredoxin + H+ + Oxygen <=> Adonixanthin + 2 Oxidized ferredoxin + H2O (R07569, EC 1.14.15.24). Catalysed by beta-carotene 3-hydroxylase: MQE35_03175.
* Echinenone <=> 3-Hydroxyechinenone. Echinenone + 2 Reduced ferredoxin + H+ + Oxygen <=> 3-Hydroxyechinenone + 2 Oxidized ferredoxin + H2O (R07562, EC 1.14.15.24). Catalysed by beta-carotene 3-hydroxylase: MQE35_03175.
* 3-Hydroxyechinenone <=> Adonixanthin. 3-Hydroxyechinenone + 2 Reduced ferredoxin + H+ + Oxygen <=> Adonixanthin + 2 Oxidized ferredoxin + H2O (R07570, EC 1.14.15.24). Catalysed by beta-carotene 3-hydroxylase: MQE35_03175.
* Fe-coproporphyrin III <=> Coproporphyrin III. Fe-coproporphyrin III + 2 H+ <=> Coproporphyrin III + Fe2+ (R11329, EC 4.99.1.9). Catalysed by protoporphyrin/coproporphyrin ferrochelatase: hemH.
* Aminofructose 6-phosphate <=> Iminoerythrose 4-phosphate. Aminofructose 6-phosphate + D-Ribose 5-phosphate <=> Iminoerythrose 4-phosphate + Sedoheptulose 7-phosphate (R06590, EC 2.2.1.1). Catalysed by transketolase: MQE35_03100, MQE35_03110.
* AMP <=> ADP. ATP + AMP <=> 2 ADP (R00127, EC 2.7.4.3). Catalysed by adenylate kinase: MQE35_11450.
* IMP <=> 1-(5'-Phosphoribosyl)-5-formamido-4-imidazolecarboxamide. IMP + H2O <=> 1-(5'-Phosphoribosyl)-5-formamido-4-imidazolecarboxamide (R01127, EC 3.5.4.10). Catalysed by phosphoribosylaminoimidazolecarboxamide formyltransferase / IMP cyclohydrolase: purH (MQE35_05305).
* IMP <=> Xanthosine 5'-phosphate. IMP + NAD+ + H2O <=> Xanthosine 5'-phosphate + NADH + H+ (R01130, EC 1.1.1.205). Catalysed by IMP dehydrogenase: guaB (MQE35_01525).
* Xanthosine 5'-phosphate <=> Xanthosine. Xanthosine 5'-phosphate + H2O <=> Xanthosine + Orthophosphate (R02719, EC 3.1.3.5). Catalysed by 5'-nucleotidase: MQE35_18325; 5'-nucleotidase: MQE35_05515; 5'/3'-nucleotidase: surE (MQE35_05345).
* Xanthosine <=> Xanthine. Xanthosine + Orthophosphate <=> Xanthine + alpha-D-Ribose 1-phosphate (R02297, EC 2.4.2.1). Catalysed by purine-nucleoside phosphorylase: MQE35_05545; purine-nucleoside phosphorylase: deoD (MQE35_18110).
* L-Asparagine <=> L-Aspartate. L-Asparagine + H2O <=> L-Aspartate + Ammonia (R00485, EC 3.5.1.1). Catalysed by L-asparaginase: MQE35_07010; L-asparaginase / beta-aspartyl-peptidase: MQE35_07865.
* Sulfate <=> Adenylyl sulfate. ATP + Sulfate <=> Diphosphate + Adenylyl sulfate (R00529, EC 2.7.7.4). Catalysed by sulfate adenylyltransferase subunit 1: cysN (MQE35_08925); sulfate adenylyltransferase subunit 2: cysD (MQE35_08915).
* L-Asparagine <=> L-Aspartate. ATP + L-Aspartate + L-Glutamine + H2O <=> AMP + Diphosphate + L-Asparagine + L-Glutamate (R00578, EC 6.3.5.4). Catalysed by asparagine synthase (glutamine-hydrolysing): asnB (MQE35_12370).
* N-Acetylornithine <=> L-Ornithine. N-Acetylornithine + H2O <=> Acetate + L-Ornithine (R00669, EC 3.5.1.16). Catalysed by acetylornithine deacetylase: MQE35_00235.
* Ethanol <=> Acetaldehyde. Ethanol + NADP+ <=> Acetaldehyde + NADPH + H+ (R00746, EC 1.1.1.2). Catalysed by alcohol dehydrogenase (NADP+): MQE35_06275.
* 5-Phosphoribosylamine <=> 5-Phospho-alpha-D-ribose 1-diphosphate. 5-Phosphoribosylamine + Diphosphate + L-Glutamate <=> L-Glutamine + 5-Phospho-alpha-D-ribose 1-diphosphate + H2O (R01072, EC 2.4.2.14). Catalysed by amidophosphoribosyltransferase: MQE35_08125.
* L-Leucine <=> 4-Methyl-2-oxopentanoate. L-Leucine + 2-Oxoglutarate <=> 4-Methyl-2-oxopentanoate + L-Glutamate (R01090, EC 2.6.1.42). Catalysed by branched-chain amino acid aminotransferase: MQE35_00745, MQE35_03300.
* Butanoyl-CoA <=> Crotonoyl-CoA. Butanoyl-CoA + FAD <=> FADH2 + Crotonoyl-CoA (R01175, EC 1.3.8.1). Catalysed by butyryl-CoA dehydrogenase: MQE35_14095.
* alpha-D-Glucose <=> beta-D-Glucose (R01602, EC 5.1.3.3). Catalysed by aldose 1-epimerase: MQE35_01660, MQE35_04000, MQE35_12225.
* beta-D-Glucose <=> beta-D-Glucose 6-phosphate. ATP + beta-D-Glucose <=> ADP + beta-D-Glucose 6-phosphate (R01600, EC 2.7.1.2). Catalysed by glucokinase: MQE35_01225.
* alpha-D-Glucose <=> alpha-D-Glucose 6-phosphate. ATP + alpha-D-Glucose <=> ADP + alpha-D-Glucose 6-phosphate (R01786, EC 2.7.1.2). Catalysed by glucokinase: MQE35_01225.
* N-Acetylornithine <=> N-Acetyl-L-glutamate 5-semialdehyde. N-Acetylornithine + 2-Oxoglutarate <=> N-Acetyl-L-glutamate 5-semialdehyde + L-Glutamate (R02283, EC 2.6.1.11). Catalysed by acetylornithine/N-succinyldiaminopimelate aminotransferase: MQE35_00215, MQE35_02510.
* Prunasin <=> Mandelonitrile. Prunasin + H2O <=> Mandelonitrile + D-Glucose (R02558, EC 3.2.1.21). Catalysed by beta-glucosidase: MQE35_05450, MQE35_09760, bglX; beta-glucosidase: MQE35_15775.
* Prunasin <=> Amygdalin. Prunasin + D-Glucose <=> Amygdalin + H2O (R02985, EC 3.2.1.21). Catalysed by beta-glucosidase: MQE35_05450, MQE35_09760, bglX; beta-glucosidase: MQE35_15775.
* (S)-3-Hydroxybutanoyl-CoA <=> Crotonoyl-CoA. (S)-3-Hydroxybutanoyl-CoA <=> Crotonoyl-CoA + H2O (R03026, EC 4.2.1.150). Catalysed by short-chain-enoyl-CoA hydratase: MQE35_09420.
* (S)-2-Methylbutanoyl-CoA <=> 2-Methylbut-2-enoyl-CoA. (S)-2-Methylbutanoyl-CoA + Acceptor <=> 2-Methylbut-2-enoyl-CoA + Reduced acceptor (R03172, EC 1.3.8.1). Catalysed by butyryl-CoA dehydrogenase: MQE35_14095.
* 5-Phosphoribosylamine <=> 5'-Phosphoribosylglycinamide. ATP + 5-Phosphoribosylamine + Glycine <=> ADP + Orthophosphate + 5'-Phosphoribosylglycinamide (R04144, EC 6.3.4.13). Catalysed by phosphoribosylamine---glycine ligase: purD (MQE35_09065), MQE35_14870.
* 5'-Phosphoribosylglycinamide <=> 5'-Phosphoribosyl-N-formylglycinamide. 10-Formyltetrahydrofolate + 5'-Phosphoribosylglycinamide <=> Tetrahydrofolate + 5'-Phosphoribosyl-N-formylglycinamide (R04325, EC 2.1.2.2). Catalysed by phosphoribosylglycinamide formyltransferase 1: purN (MQE35_08110).
* 5'-Phosphoribosyl-N-formylglycinamide <=> 2-(Formamido)-N1-(5'-phosphoribosyl)acetamidine. ATP + 5'-Phosphoribosyl-N-formylglycinamide + L-Glutamine + H2O <=> ADP + Orthophosphate + 2-(Formamido)-N1-(5'-phosphoribosyl)acetamidine + L-Glutamate (R04463, EC 6.3.5.3). Catalysed by phosphoribosylformylglycinamidine synthase: purL (MQE35_00615).
* 2-(Formamido)-N1-(5'-phosphoribosyl)acetamidine <=> Aminoimidazole ribotide. ATP + 2-(Formamido)-N1-(5'-phosphoribosyl)acetamidine <=> ADP + Orthophosphate + Aminoimidazole ribotide (R04208, EC 6.3.3.1). Catalysed by phosphoribosylformylglycinamidine cyclo-ligase: MQE35_13540.
* Aminoimidazole ribotide <=> 5-Carboxyamino-1-(5-phospho-D-ribosyl)imidazole. ATP + Aminoimidazole ribotide + HCO3- <=> ADP + Orthophosphate + 5-Carboxyamino-1-(5-phospho-D-ribosyl)imidazole (R07404, EC 6.3.4.18). Catalysed by 5-(carboxyamino)imidazole ribonucleotide synthase: MQE35_11445.
* 5-Carboxyamino-1-(5-phospho-D-ribosyl)imidazole <=> 1-(5-Phospho-D-ribosyl)-5-amino-4-imidazolecarboxylate (R07405, EC 5.4.99.18). Catalysed by 5-(carboxyamino)imidazole ribonucleotide mutase: purE (MQE35_11430).
* 1-(5-Phospho-D-ribosyl)-5-amino-4-imidazolecarboxylate <=> 1-(5'-Phosphoribosyl)-5-amino-4-(N-succinocarboxamide)-imidazole. ATP + 1-(5-Phospho-D-ribosyl)-5-amino-4-imidazolecarboxylate + L-Aspartate <=> ADP + Orthophosphate + 1-(5'-Phosphoribosyl)-5-amino-4-(N-succinocarboxamide)-imidazole (R04591, EC 6.3.2.6). Catalysed by phosphoribosylaminoimidazole-succinocarboxamide synthase: MQE35_00865.
* 1-(5'-Phosphoribosyl)-5-amino-4-(N-succinocarboxamide)-imidazole <=> 1-(5'-Phosphoribosyl)-5-amino-4-imidazolecarboxamide. 1-(5'-Phosphoribosyl)-5-amino-4-(N-succinocarboxamide)-imidazole <=> Fumarate + 1-(5'-Phosphoribosyl)-5-amino-4-imidazolecarboxamide (R04559, EC 4.3.2.2). Catalysed by adenylosuccinate lyase: purB (MQE35_15650).
* 1-(5'-Phosphoribosyl)-5-amino-4-imidazolecarboxamide <=> 1-(5'-Phosphoribosyl)-5-formamido-4-imidazolecarboxamide. 10-Formyltetrahydrofolate + 1-(5'-Phosphoribosyl)-5-amino-4-imidazolecarboxamide <=> Tetrahydrofolate + 1-(5'-Phosphoribosyl)-5-formamido-4-imidazolecarboxamide (R04560, EC 2.1.2.3). Catalysed by phosphoribosylaminoimidazolecarboxamide formyltransferase / IMP cyclohydrolase: purH.
* 2-Octaprenyl-6-methoxy-1,4-benzoquinone <=> 2-Octaprenyl-3-methyl-6-methoxy-1,4-benzoquinone. 2-Octaprenyl-6-methoxy-1,4-benzoquinone + S-Adenosyl-L-methionine <=> 2-Octaprenyl-3-methyl-6-methoxy-1,4-benzoquinone + S-Adenosyl-L-homocysteine (R04990). Catalysed by demethylmenaquinone methyltransferase / 2-methoxy-6-polyprenyl-1,4-benzoquinol methylase: ubiE.
* D-Fructose <=> D-Fructose 6-phosphate. ATP + D-Fructose <=> ADP + D-Fructose 6-phosphate (R00760, EC 2.7.1.4). Catalysed by fructokinase: MQE35_07900.
* Sucrose <=> D-Fructose. Sucrose + H2O <=> D-Fructose + D-Glucose (R00801, EC 3.2.1.20). Catalysed by alpha-glucosidase: MQE35_05455, MQE35_08815.
* UDP-glucose <=> alpha,alpha'-Trehalose 6-phosphate. UDP-glucose + alpha-D-Glucose 6-phosphate <=> UDP + alpha,alpha'-Trehalose 6-phosphate (R02737, EC 2.4.1.15). Catalysed by trehalose 6-phosphate synthase/phosphatase: MQE35_00665.
* alpha,alpha'-Trehalose 6-phosphate <=> alpha,alpha-Trehalose. alpha,alpha'-Trehalose 6-phosphate + H2O <=> alpha,alpha-Trehalose + Orthophosphate (R02778, EC 3.1.3.12). Catalysed by trehalose 6-phosphate synthase/phosphatase: MQE35_00665.
* Enzyme N6-(dihydrolipoyl)lysine + NAD+ <=> Enzyme N6-(lipoyl)lysine + NADH + H+ (R07618, EC 1.8.1.4). Catalysed by dihydrolipoyl dehydrogenase: lpdA.

[Other genes on the map]
* ppdK (MQE35_05185): pyruvate, phosphate dikinase [K01006; EC 2.7.9.1]

[Modules complete in this genome]
* Lysine biosynthesis, DAP aminotransferase pathway, aspartate => lysine (M00527)
* Valine/isoleucine biosynthesis, pyruvate => valine / 2-oxobutanoate => isoleucine (M00019)
* Tryptophan biosynthesis, chorismate => tryptophan (M00023)
* C10-C20 isoprenoid biosynthesis, bacteria (M00364)
* Histidine biosynthesis, PRPP => histidine (M00026)
* Glyoxylate cycle (M00012)
* Pantothenate biosynthesis, valine/L-aspartate => pantothenate (M00119)
* Threonine biosynthesis, aspartate => homoserine => threonine (M00018)
* Heme biosynthesis, plants and bacteria, glutamate => heme (M00121)
* Leucine biosynthesis, 2-oxoisovalerate => 2-oxoisocaproate (M00432)
* dTDP-L-Rha biosynthesis, Glc-1P => dTDP-L-Rha (M00793)
* Zeaxanthin biosynthesis, lycopene => beta-carotene => zeaxanthin (M01045)
